Pseudomonas putida KT2440 (brsynth/rptools): seed:Glycerol and Glycerol-3-phosphate Uptake and Utilization/Glycerol to GlyceroneP
Organism: Pseudomonas putida KT2440
3 reactions and 3 genes.

1. R923AD9F1, EC 2.7.1.30
   ATP + glycerol -> H(+) + sn-glycerol 3-phosphate + ADP  (cytoplasm)
   Genes: GLPK_PSEPK

2. R42D0EFCB, EC 1.1.1.94
   H(+) + NADPH + dihydroxyacetone phosphate <-> NADP(+) + sn-glycerol 3-phosphate  (cytoplasm)
   Genes: GPDA_PSEPK

3. RAD72B8F3, EC 1.1.5.3, 1.1.99.5
   H(+) + FAD + sn-glycerol 3-phosphate -> FADH2 + dihydroxyacetone phosphate  (cytoplasm)
   Genes: Q88NY0_PSEPK